1392476.3 (emmamglass/PATHGENN): Metabolism of xenobiotics by cytochrome P450
Organism: Staphylococcus aureus subsp. aureus 6850
20 reactions and 5 genes.
The model file names no subsystems; reactions are grouped by the subsystem or pathway that their identifiers have in BiGG, VMH, KEGG or MetaCyc, so a group may be only a fragment of its pathway.
Gene identifiers with a prefix, such as abs:AZOBR_p1130155, appear to be sequence matches in KEGG and can belong to other species.

1. glutathione-S-transferase (rxn16246_c), EC 2.5.1.18
   GSH + 2,3-Epoxyaflatoxin B1 <-> Aflatoxin B1exo-8,9-epoxide-GSH  (cytosol)
   Genes: abs:AZOBR_p1130155 or sas:SAS0873

2. 1,1-Dichloroethylene-Epoxide:Glutathione S-(Chloroepoxyethyl)Transferase [2-(S-Glutathionyl)Acetyl-Chloride-Forming] (rxn04895_c), EC 2.5.1.18
   2,2-Dichlorooxirane + GSH <-> 2-(S-Glutathionyl)acetyl chloride + H+ + Cl-  (cytosol)
   Genes: abs:AZOBR_p1130155 or sas:SAS0873

3. Trichloroethene:Glutathione S-(1,2-Dichlorovinyl)Transferase (rxn04903_c), EC 2.5.1.18
   TCE + GSH <-> DCVG + H+ + Cl-  (cytosol)
   Genes: abs:AZOBR_p1130155 or sas:SAS0873

4. 2-(S-Glutathionyl)Acetyl-Chloride:Glutathione 2-(S-Glutathionyl)Acetyltransferase (rxn07181_c), EC 2.5.1.18
   GSH + 2-(S-Glutathionyl)acetyl chloride <-> 2-(S-Glutathionyl)acetyl glutathione + H+ + Cl-  (cytosol)
   Genes: abs:AZOBR_p1130155 or sas:SAS0873

5. Chloroacetyl-Chloride:Glutathione S-Chloroacetyltransferase (rxn04896_c), EC 2.5.1.18
   Chloroacetyl chloride + GSH <-> S-(2-Chloroacetyl)glutathione + H+ + Cl-  (cytosol)
   Genes: abs:AZOBR_p1130155 or sas:SAS0873

6. 1-Nitro-5-Hydroxy-6-Glutathionyl-5,6-Dihydronaphthalene Glutathione-Lyase (Epoxide-Forming) (rxn04832_c), EC 2.5.1.18
   1-Nitronaphthalene-5,6-oxide + GSH <-> 1-Nitro-5-hydroxy-6-glutathionyl-5,6-dihydronaphthalene  (cytosol)
   Genes: abs:AZOBR_p1130155 or sas:SAS0873

7. 1-Nitro-7-Hydroxy-8-Glutathionyl-7,8-Dihydronaphthalene Glutathione-Lyase (Epoxide-Forming) (rxn04830_c), EC 2.5.1.18
   1-Nitronaphthalene-7,8-oxide + GSH <-> 1-Nitro-7-hydroxy-8-glutathionyl-7,8-dihydronaphthalene  (cytosol)
   Genes: abs:AZOBR_p1130155 or sas:SAS0873

8. 2,3-Dihydro-2-S-Glutathionyl-3-Hydroxy Bromobenzene Glutathione-Lyase (Epoxide-Forming) (rxn04873_c), EC 2.5.1.18
   Bromobenzene-2,3-oxide + GSH <-> 2,3-Dihydro-2-S-glutathionyl-3-hydroxy bromobenzene  (cytosol)
   Genes: abs:AZOBR_p1130155 or sas:SAS0873

9. 7,8-dihydro-7-hydroxy-8-S-glutathionyl-benzo[a]pyrene hydrolase (rxn15652_c), EC 2.5.1.18
   Benzo[a]pyrene-cis-7,8-dihydrodiol + GSH <-> 7,8-Dihydro-7-hydroxy-8-S-glutathionyl-benzo[a]pyrene + H2O  (cytosol)
   Genes: abs:AZOBR_p1130155 or sas:SAS0873

10. (1S)-Hydroxy-(2S)-Glutathionyl-1,2-Dihydronaphthalene Glutathione-Lyase (Epoxide-Forming) (rxn04811_c), EC 2.5.1.18
   (1S,2R)-Naphthalene epoxide + GSH <-> (1S)-Hydroxy-(2S)-glutathionyl-1,2-dihydronaphthalene  (cytosol)
   Genes: abs:AZOBR_p1130155 or sas:SAS0873

11. S-(2,2-Dichloro-1-Hydroxy)Ethyl-Glutathione 2,2-Dichloroacetaldehyde-Lyase (Glutathione-Forming) (rxn04894_c), EC 2.5.1.18
   2,2-Dichloroacetaldehyde + GSH <-> S-(2,2-Dichloro-1-hydroxy)ethyl glutathione  (cytosol)
   Genes: abs:AZOBR_p1130155 or sas:SAS0873

12. 4,5-Dihydro-4-Hydroxy-5-S-Glutathionyl-Benzo[A]Pyrene Glutathione-Lyase (Epoxide-Forming) (rxn04886_c), EC 2.5.1.18
   Benzo[a]pyrene-4,5-oxide + GSH <-> 4,5-Dihydro-4-hydroxy-5-S-glutathionyl-benzo[a]pyrene  (cytosol)
   Genes: abs:AZOBR_p1130155 or sas:SAS0873

13. 2-Bromoacetaldehyde:Glutathione S-(Formylmethyl)Transferase (rxn31883_c), EC 2.5.1.18
   2-Bromoacetaldehyde + GSH <-> HBr + S-(Formylmethyl)glutathione + H+  (cytosol)
   Genes: abs:AZOBR_p1130155 or sas:SAS0873

14. 1,2-Dibromoethane:Glutathione Ethylenetransferase (rxn32152_c), EC 2.5.1.18
   1,2-Dibromoethane + GSH <-> Glutathione episulfonium ion + H+ + 2 HBr  (cytosol)
   Genes: abs:AZOBR_p1130155 or sas:SAS0873

15. (1R)-Glutathionyl-(2R)-Hydroxy-1,2-Dihydronaphthalene Glutathione-Lyase (Epoxide-Forming) (rxn04810_c), EC 2.5.1.18
   GSH + (1S,2R)-Naphthalene epoxide <-> (1R)-Glutathionyl-(2R)-hydroxy-1,2-dihydronaphthalene  (cytosol)
   Genes: abs:AZOBR_p1130155 or sas:SAS0873

16. 3,4-Dihydro-3-Hydroxy-4-S-Glutathionyl Bromobenzene Glutathione-Lyase (Epoxide-Forming) (rxn04872_c), EC 2.5.1.18
   Bromobenzene-3,4-oxide + GSH <-> 3,4-Dihydro-3-hydroxy-4-S-glutathionyl bromobenzene  (cytosol)
   Genes: abs:AZOBR_p1130155 or sas:SAS0873

17. 1-Nitro-5-Glutathionyl-6-Hydroxy-5,6-Dihydronaphthalene Glutathione-Lyase (Epoxide-Forming) (rxn04833_c), EC 2.5.1.18
   GSH + 1-Nitronaphthalene-5,6-oxide <-> 1-Nitro-5-glutathionyl-6-hydroxy-5,6-dihydronaphthalene  (cytosol)
   Genes: abs:AZOBR_p1130155 or sas:SAS0873

18. (1R)-Hydroxy-(2R)-Glutathionyl-1,2-Dihydronaphthalene Glutathione-Lyase (Epoxide-Forming) (rxn04809_c), EC 2.5.1.18
   (1R,2S)-Naphthalene epoxide + GSH <-> (1R)-Hydroxy-(2R)-glutathionyl-1,2-dihydronaphthalene  (cytosol)
   Genes: abs:AZOBR_p1130155 or sas:SAS0873

19. 1-Nitro-7-Glutathionyl-8-Hydroxy-7,8-Dihydronaphthalene Glutathione-Lyase (Epoxide-Forming) (rxn04831_c), EC 2.5.1.18
   GSH + 1-Nitronaphthalene-7,8-oxide <-> 1-Nitro-7-glutathionyl-8-hydroxy-7,8-dihydronaphthalene  (cytosol)
   Genes: abs:AZOBR_p1130155 or sas:SAS0873

20. Trichloroethanol:NAD+ oxidoreductase (rxn32682_c), EC 1.1.1.1
   Chloral hydrate + NADH + H+ <-> Trichloroethanol + H2O + NAD  (cytosol)
   Genes: reh:H16_B1699 or ene:ENT_01630 or sah:SaurJH1_0643

Genes: abs:AZOBR_p1130155, sas:SAS0873, reh:H16_B1699, ene:ENT_01630, sah:SaurJH1_0643